One subsystem of Burkholderia_xenovorans_LB400_SEED_model (yw595/SEED), a genome-scale metabolic model of Paraburkholderia xenovorans LB400: 5 reactions and 7 genes.

reaction | equation | compartment | EC | gene rule | PMID
D-galactarate hydro-lyase | D-Mucic acid -> H2O + 5-Dehydro-4-deoxy-D-glucarate | cytosol | 4.2.1.42 | peg.3791 | -
5-Dehydro-4-deoxy-D-glucarate hydro-lyase (decarboxylating) | H+ + 5-Dehydro-4-deoxy-D-glucarate -> H2O + CO2 + 2,5-Dioxopentanoate | cytosol | 4.2.1.41 | peg.3790 | -
5-Dehydro-4-deoxy-D-glucarate tartronate-semialdehyde-lyase | 5-Dehydro-4-deoxy-D-glucarate <-> Pyruvate + Tartronate semialdehyde | cytosol | 4.1.2.20 | peg.7085 | -
(R)-Glycerate:NAD+ oxidoreductase | NAD + Glycerate <-> NADH + H+ + Tartronate semialdehyde | cytosol | 1.1.1.60 | (peg.6455) or (peg.8396) or (peg.894) | -
D-Glucarate hydro-lyase | D-Glucarate -> H2O + 5-Dehydro-4-deoxy-D-glucarate | cytosol | 4.2.1.40 | peg.6634 | -

Genes: peg.3791, peg.3790, peg.7085, peg.6634, peg.6455, peg.8396, peg.894

Subsystem: D-galactarate, D-glucarate and D-glycerate catabolism